Pathway: Arginine biosynthesis - Anabaena sp. YBS01
KEGG pathway ann00220
Organism: Anabaena sp. YBS01 (Prokaryotes > Bacteria > Cyanobacteriota > Anabaena)
Genes are placed on KEGG's reference pathway by orthology. The organism may not use every step.
Only part of this genome's gene assignments is listed here.
Class: Metabolism > Amino acid metabolism

Ornithine-ammonia cycle (module M00978, complete in this genome):
1) Ammonia => L-Glutamine. ATP + L-Glutamate + Ammonia <=> ADP + Orthophosphate + L-Glutamine (R00253, EC 6.3.1.2). Catalysed by glutamine synthetase: glnA (EH233_22830).
2) L-Glutamine => Carbamoyl phosphate. 2 ATP + L-Glutamine + HCO3- + H2O <=> 2 ADP + Orthophosphate + L-Glutamate + Carbamoyl phosphate (R00575, EC 6.3.5.5). Catalysed by carbamoyl-phosphate synthase large subunit: carB (EH233_15910); carbamoyl-phosphate synthase small subunit: carA (EH233_04185).
3) Carbamoyl phosphate => L-Citrulline. Carbamoyl phosphate + L-Ornithine <=> Orthophosphate + L-Citrulline (R01398, EC 2.1.3.3). Catalysed by ornithine carbamoyltransferase: argF (EH233_23165).
4) L-Citrulline => N-(L-Arginino)succinate. Reaction R01954.
5) N-(L-Arginino)succinate => L-Arginine. N-(L-Arginino)succinate <=> Fumarate + L-Arginine (R01086, EC 4.3.2.1). Catalysed by argininosuccinate lyase: argH (EH233_07475).
6) L-Arginine => CO2 + Ammonia. L-Arginine + 2 H2O <=> L-Ornithine + CO2 + 2 Ammonia (R13308, EC 3.5.3.27). Catalysed by arginine dihydrolase / ornithine cyclodeaminase: EH233_15780.

Ornithine biosynthesis, glutamate => ornithine (module M00028, complete in this genome):
1) L-Glutamate => N-Acetyl-L-glutamate. Acetyl-CoA + L-Glutamate <=> CoA + N-Acetyl-L-glutamate (R00259, EC 2.3.1.1). Catalysed by glutamate N-acetyltransferase / amino-acid N-acetyltransferase: argJ (EH233_04970), argJ (EH233_12420).
2) N-Acetyl-L-glutamate => N-Acetyl-L-glutamate 5-phosphate. ATP + N-Acetyl-L-glutamate <=> ADP + N-Acetyl-L-glutamate 5-phosphate (R02649, EC 2.7.2.8). Catalysed by acetylglutamate kinase: argB (EH233_20275).
3) N-Acetyl-L-glutamate 5-phosphate => N-Acetyl-L-glutamate 5-semialdehyde. Reaction R03443.
4) N-Acetyl-L-glutamate 5-semialdehyde => N-Acetylornithine. Reaction R02283.
5) N-Acetylornithine <=> L-Ornithine. N-Acetylornithine + L-Glutamate <=> L-Ornithine + N-Acetyl-L-glutamate (R02282, EC 2.3.1.35). Catalysed by glutamate N-acetyltransferase / amino-acid N-acetyltransferase: argJ.

Further reactions:
* L-Glutamine => Ammonia. L-Glutamine + H2O <=> L-Glutamate + Ammonia (R00256, EC 3.5.1.2, 6.3.5.5). Catalysed by glutaminase: EH233_02540, EH233_09925; carbamoyl-phosphate synthase large subunit: carB; carbamoyl-phosphate synthase small subunit: carA; phosphoribosylformylglycinamidine synthase subunit PurQ / glutaminase: purQ (EH233_05935).
* Urea => Ammonia + HCO3-. Urea + 2 H2O <=> HCO3- + 2 Ammonia (R13420, EC 3.5.1.5). Catalysed by urease subunit alpha: ureC (EH233_11135); urease subunit beta: EH233_11125; urease subunit gamma: ureA (EH233_11120).

Modules complete in this genome:
* Ornithine biosynthesis, glutamate => ornithine (M00028)
* Ornithine-ammonia cycle (M00978)
